Cardiolipin Biosynthesis CL(20:4(5Z,8Z,11Z,14Z)/22:5(7Z,10Z,13Z,16Z,19Z)/22:5(4Z,7Z,10Z,13Z,16Z)/20:4(5Z,8Z,11Z,14Z)) (SMP0079971, PW080987)

Organism: Bos taurus
Category: Metabolic

Description:
Cardiolipin (CL) is an important component of the inner mitochondrial membrane where it constitutes about 20% of the total lipid composition. It is essential for the optimal function of numerous enzymes that are involved in mitochondrial energy metabolism. (Wikipedia) Cardiolipin biosynthesis occurs mainly in the mitochondria, but there also exists an alternative synthesis route for CDP-diacylglycerol that takes place in the endoplasmic reticulum. This second route may supplement this pathway. All membrane-localized enzymes are coloured dark green in the image. First, dihydroxyacetone phosphate (or glycerone phosphate) from glycolysis is used by the cytosolic enzyme glycerol-3-phosphate dehydrogenase [NAD(+)] to synthesize sn-glycerol 3-phosphate. Second, the mitochondrial outer membrane enzyme glycerol-3-phosphate acyltransferase esterifies an acyl-group to the sn-1 position of sn-glycerol 3-phosphate to form 1-acyl-sn-glycerol 3-phosphate (lysophosphatidic acid or LPA). Third, the enzyme 1-acyl-sn-glycerol-3-phosphate acyltransferase converts LPA into phosphatidic acid (PA or 1,2-diacyl-sn-glycerol 3-phosphate) by esterifying an acyl-group to the sn-2 position of the glycerol backbone. PA is then transferred to the inner mitochondrial membrane to continue cardiolipin synthesis. Fourth, magnesium-dependent phosphatidate cytidylyltransferase catalyzes the conversion of PA into CDP-diacylglycerol. Fifth, CDP-diacylglycerol--glycerol-3-phosphate 3-phosphatidyltransferase synthesizes phosphatidylglycerophosphate (PGP). Sixth, phosphatidylglycerophosphatase and protein-tyrosine phosphatase dephosphorylates PGP to form phosphatidylglycerol (PG). Last, cardiolipin synthase catalyzes the synthesis of cardiolipin by transferring a phosphatidyl group from a second CDP-diacylglycerol to PG. It requires a divalent metal cation cofactor.

Steps:
1. NADH + Dihydroxyacetone phosphate + Hydrogen Ion => NAD + Glycerol 3-phosphate; catalyst: Glycerol-3-phosphate dehydrogenase [NAD(+)], cytoplasmic (GPD1)
2. Arachidonyl-CoA + Glycerol 3-phosphate => Coenzyme A + LPA(20:4(5Z,8Z,11Z,14Z)/0:0); catalyst: Dihydroxyacetone phosphate acyltransferase (GNPAT)
3. Clupanodonoyl-CoA + LPA(20:4(5Z,8Z,11Z,14Z)/0:0) => Coenzyme A + PA(20:4(5Z,8Z,11Z,14Z)/22:5(7Z,10Z,13Z,16Z,19Z)); catalyst: 1-acyl-sn-glycerol-3-phosphate acyltransferase delta (AGPAT4)
4. Transport: PA(20:4(5Z,8Z,11Z,14Z)/22:5(7Z,10Z,13Z,16Z,19Z)) [Mitochondrial Outer Membrane] => PA(20:4(5Z,8Z,11Z,14Z)/22:5(7Z,10Z,13Z,16Z,19Z)) [Mitochondrial Inner Membrane]
5. Cytidine triphosphate + PA(20:4(5Z,8Z,11Z,14Z)/22:5(7Z,10Z,13Z,16Z,19Z)) => CDP-DG(20:4(5Z,8Z,11Z,14Z)/22:5(7Z,10Z,13Z,16Z,19Z)) + Pyrophosphate; catalyst: Phosphatidate cytidylyltransferase 2 (CDS2); EC 2.7.7.41
6. CDP-DG(20:4(5Z,8Z,11Z,14Z)/22:5(7Z,10Z,13Z,16Z,19Z)) + Glycerol 3-phosphate => Cytidine monophosphate + PGP(20:4(5Z,8Z,11Z,14Z)/22:5(7Z,10Z,13Z,16Z,19Z)); catalyst: CDP-diacylglycerol--glycerol-3-phosphate 3-phosphatidyltransferase, mitochondrial (PGS1); EC 2.7.8.5
7. PGP(20:4(5Z,8Z,11Z,14Z)/22:5(7Z,10Z,13Z,16Z,19Z)) + Water => PG(20:4(5Z,8Z,11Z,14Z)/22:5(7Z,10Z,13Z,16Z,19Z)) + Phosphate; catalyst: Protein tyrosine phosphatase, mitochondrial 1 (PTPMT1)
8. PG(20:4(5Z,8Z,11Z,14Z)/22:5(7Z,10Z,13Z,16Z,19Z)) + CDP-DG(22:5(4Z,7Z,10Z,13Z,16Z)/20:4(5Z,8Z,11Z,14Z)) => Cytidine monophosphate + CL(20:4(5Z,8Z,11Z,14Z)/22:5(7Z,10Z,13Z,16Z,19Z)/22:5(4Z,7Z,10Z,13Z,16Z)/20:4(5Z,8Z,11Z,14Z)); catalyst: CRLS1 protein (CRLS1)

Linked pathways:
Glycolysis via Dihydroxyacetone phosphate

Proteins:
Glycerol-3-phosphate dehydrogenase [NAD(+)], cytoplasmic (GPD1, Q5EA88); Phosphatidate cytidylyltransferase 2 (CDS2, A0JNC1); Dihydroxyacetone phosphate acyltransferase (GNPAT, A4IF87); CDP-diacylglycerol--glycerol-3-phosphate 3-phosphatidyltransferase, mitochondrial (PGS1, Q2KJ28); CRLS1 protein (CRLS1, A5PJS7); Protein tyrosine phosphatase, mitochondrial 1 (PTPMT1, Q2NKZ7); 1-acyl-sn-glycerol-3-phosphate acyltransferase delta (AGPAT4, Q5E9R2)

Metabolites:
Arachidonyl-CoA; CDP-DG(20:4(5Z,8Z,11Z,14Z)/22:5(7Z,10Z,13Z,16Z,19Z)); CDP-DG(22:5(4Z,7Z,10Z,13Z,16Z)/20:4(5Z,8Z,11Z,14Z)); CL(20:4(5Z,8Z,11Z,14Z)/22:5(7Z,10Z,13Z,16Z,19Z)/22:5(4Z,7Z,10Z,13Z,16Z)/20:4(5Z,8Z,11Z,14Z)); Clupanodonoyl-CoA; Coenzyme A; Cytidine monophosphate; Cytidine triphosphate; Dihydroxyacetone phosphate; Glycerol 3-phosphate; Hydrogen Ion; LPA(20:4(5Z,8Z,11Z,14Z)/0:0); NAD; NADH; PA(20:4(5Z,8Z,11Z,14Z)/22:5(7Z,10Z,13Z,16Z,19Z)); PG(20:4(5Z,8Z,11Z,14Z)/22:5(7Z,10Z,13Z,16Z,19Z)); PGP(20:4(5Z,8Z,11Z,14Z)/22:5(7Z,10Z,13Z,16Z,19Z)); Phosphate; Pyrophosphate; Water